One subsystem of Model Exported from COBRA Toolbox (emilpaulitz/PCM), a genome-scale metabolic model of an organism or community that the file does not name: 43 reactions and 15 genes.

- Adenosine 5-triphosphate + Aspartate + 42.631 prot_G00660 -> Adenosine 5-diphosphate + Aspartyl-4-phosphate in the chloroplast. ATP:L-aspartate 4-phosphotransferase (EC 2.7.2.4), encoded by ATTul_0_3G11080. Rhea 23776, 23777; KEGG R00480; MetaNetX MNXR96085.
- NADPH + H+, proton + Aspartyl-4-phosphate + 0.447474 prot_standard -> NADP+ + Orthophosphate + Aspartate 4-semialdehyde in the chloroplast. L-Aspartate-4-semialdehyde:NADP+ oxidoreductase (phosphorylating) (reversible) (EC 1.2.1.11), no gene assigned. Rhea 24284, 24285; KEGG R02291; MetaNetX MNXR96039.
- NADH + H+, proton + Aspartate 4-semialdehyde + 0.1574 prot_G00976 -> Homoserine + NAD+ in the chloroplast. L-Homoserine:NAD+ oxidoreductase (reversible) (EC 1.1.1.3), encoded by ATTul_0_4G27430. Rhea 15757, 15758; KEGG R01773; MetaNetX MNXR100735.
- Adenosine 5-triphosphate + Homoserine + 0.216762 prot_G00634 -> Adenosine 5-diphosphate + H+, proton + O-Phosphohomoserine in the chloroplast. H-Ser kinase (EC 2.7.1.39), encoded by ATTul_0_2G17490. Rhea 13985, 13986; KEGG R01771; MetaNetX MNXR100737.
- alpha-Ketoglutarate, 2-Oxoglutarate + H+, proton + Cysteine + 0.0205236 prot_G00586 -> Glutamate + Mercaptopyruvate in the chloroplast. L-Cysteine:2-oxoglutarate aminotransferase (EC 2.6.1.1), encoded by ATTul_0_2G22120. Rhea 17441, 17442; KEGG R00895; MetaNetX MNXR153293.
- Glutamate + Mercaptopyruvate + 0.0205236 prot_G00586 -> alpha-Ketoglutarate, 2-Oxoglutarate + H+, proton + Cysteine in the chloroplast. L-Cysteine:2-oxoglutarate aminotransferase (reversible) (EC 2.6.1.1), encoded by ATTul_0_2G22120. Rhea 17441, 17442; KEGG R00895; MetaNetX MNXR153293.
- alpha-Ketoglutarate, 2-Oxoglutarate + H+, proton + Cysteine + 0.0201239 prot_G01163 -> Glutamate + Mercaptopyruvate in the chloroplast. L-Cysteine:2-oxoglutarate aminotransferase (EC 2.6.1.1), encoded by ATTul_0_4G39480. Rhea 17441, 17442; KEGG R00895; MetaNetX MNXR153293.
- Glutamate + Mercaptopyruvate + 0.0201239 prot_G01163 -> alpha-Ketoglutarate, 2-Oxoglutarate + H+, proton + Cysteine in the chloroplast. L-Cysteine:2-oxoglutarate aminotransferase (reversible) (EC 2.6.1.1), encoded by ATTul_0_4G39480. Rhea 17441, 17442; KEGG R00895; MetaNetX MNXR153293.
- alpha-Ketoglutarate, 2-Oxoglutarate + O-Phosphoserine + 0.748182 prot_G00516 -> Glutamate + 3-Phosphohydroxypyruvate in the chloroplast. 3-Phosphoserine:2-oxoglutarate aminotransferase (EC 2.6.1.52), encoded by ATTul_0_2G17810. Rhea 14329, 14330; KEGG R04173; MetaNetX MNXR162393.
- Glutamate + 3-Phosphohydroxypyruvate + 0.748182 prot_G00516 -> alpha-Ketoglutarate, 2-Oxoglutarate + O-Phosphoserine in the chloroplast. 3-Phosphoserine:2-oxoglutarate aminotransferase (reversible) (EC 2.6.1.52), encoded by ATTul_0_2G17810. Rhea 14329, 14330; KEGG R04173; MetaNetX MNXR162393.
- alpha-Ketoglutarate, 2-Oxoglutarate + O-Phosphoserine + 0.758258 prot_G01180 -> Glutamate + 3-Phosphohydroxypyruvate in the chloroplast. 3-Phosphoserine:2-oxoglutarate aminotransferase (EC 2.6.1.52), encoded by ATTul_0_4G43180. Rhea 14329, 14330; KEGG R04173; MetaNetX MNXR162393.
- Glutamate + 3-Phosphohydroxypyruvate + 0.758258 prot_G01180 -> alpha-Ketoglutarate, 2-Oxoglutarate + O-Phosphoserine in the chloroplast. 3-Phosphoserine:2-oxoglutarate aminotransferase (reversible) (EC 2.6.1.52), encoded by ATTul_0_4G43180. Rhea 14329, 14330; KEGG R04173; MetaNetX MNXR162393.
- H+, proton + O-Phosphoserine + Hydrosulfide + 0.0581717 prot_G00499 -> Orthophosphate + Cysteine in the chloroplast. O-phospho-L-serine:hydrogen-sulfide 2-amino-2-carboxyethyltransferase (EC 2.5.1.47), encoded by ATTul_0_2G42500. Rhea 10252, 10253; KEGG R07274; MetaNetX MNXR191292.
- Cysteine + O-Phosphohomoserine + 0.114183 prot_G00747 -> Orthophosphate + Cystathionine in the chloroplast. CTH synthase (EC 2.5.1.48), encoded by ATTul_0_3G10130.
- H2O, water + Cystathionine + 0.447474 prot_standard -> Homocysteine + Serine in the chloroplast. L-serine hydro-lyase (adding homocysteine; L-cystathionine-forming) (reversible) (EC 4.2.1.22), no gene assigned. Rhea 10112, 10113; KEGG R01290; MetaNetX MNXR97019. Evidence and GPR from Uniprot or BRENDA
- Homocysteine + Serine + 0.447474 prot_standard -> H2O, water + Cystathionine in the chloroplast. L-serine hydro-lyase (adding homocysteine; L-cystathionine-forming) (EC 4.2.1.22), no gene assigned. Rhea 10112, 10113; KEGG R01290; MetaNetX MNXR97019. Evidence and GPR from Uniprot or BRENDA
- H2O, water + Adenosine 5-triphosphate + L-Methionine + 0.447474 prot_standard -> Orthophosphate + Diphosphate, Pyrophosphate + S-Adenosylmethionine in the chloroplast. ATP:L-methionine S-adenosyltransferase (EC 2.5.1.6), no gene assigned. Rhea 21080, 21081; KEGG R00177; MetaNetX MNXR198486. Evidence and GPR from Uniprot or BRENDA
- H2O, water + Adenosylhomocysteine + 0.447474 prot_standard -> Adenosine + Homocysteine in the chloroplast. S-adenosyl-L-homocysteine hydrolase (EC 3.13.2.1), no gene assigned. Rhea 21708, 21709; KEGG R00192; MetaNetX MNXR190611. Evidence and GPR from Uniprot or BRENDA
- 5-Methyltetrahydropteroyltri-L-glutamate + Homocysteine + 35.1426 prot_G01528 -> L-Methionine + Tetrahydropteroyltri-L-glutamate in the chloroplast. 5-Methyltetrahydropteroyltri-L-glutamate:L-homocysteine S-methyltransferase (EC 2.1.1.14), encoded by ATTul_0_5G28350. Rhea 21196, 21197; KEGG R04405; MetaNetX MNXR145603.
- H2O, water + O-Succinyl-L-homoserine + 0.447474 prot_standard -> Succinate + 2-Oxobutanoate + Ammonia in the chloroplast. O-succinyl-L-homoserine succinate-lyase (deaminating; 2-oxobutanoate-forming) (EC 2.5.1.48), no gene assigned. KEGG R00999; MetaNetX MNXR104384. Imported from aragem model, gpr from Uniprot
- Succinate + Cystathionine + 0.447474 prot_standard -> Cysteine + O-Succinyl-L-homoserine in the chloroplast. O-succinyl-L-homoserine succinate-lyase (adding cysteine) (reversible) (EC 2.5.1.48), no gene assigned. Rhea 20397, 20398; KEGG R03260; MetaNetX MNXR104380. Imported from aragem model, gpr from Uniprot
- Cysteine + 0.447474 prot_standard -> D-Cysteine in the chloroplast. cysteine racemase (EC 5.1.1.10), no gene assigned. Rhea 59272, 59273; KEGG R00903; MetaNetX MNXR106740. Evidence and GPR from Uniprot or BRENDA
- H2O, water + D-Cysteine + 0.447474 prot_standard -> Pyruvate + H+, proton + Hydrosulfide + Ammonia in the chloroplast. D-cysteine sulfide-lyase (deaminating; pyruvate-forming) (EC 4.4.1.15), no gene assigned. Rhea 11268, 11269; KEGG R01874; MetaNetX MNXR96992. Imported from aragem model, gpr from Uniprot
- H+, proton + O-Succinyl-L-homoserine + Hydrosulfide + 0.447474 prot_standard -> Succinate + Homocysteine in the chloroplast. O4-succinyl-L-homoserine:hydrogen sulfide S-(3-amino-3-carboxypropyl)transferase; (EC 2.5.1.48), no gene assigned. Rhea 27826, 27827; KEGG R01288; MetaNetX MNXR104382. Imported from aragem model, gpr from Uniprot
- NADH + H+, proton + 3-Phosphohydroxypyruvate + 0.00622726 prot_G00072 -> 3-Phosphoglycerate + NAD+ in the chloroplast. 3-Phospho-D-glycerate:NAD+ 2-oxidoreductase (reversible) (EC 1.1.1.95), encoded by ATTul_0_1G26490. Rhea 12641, 12642; KEGG R01513; MetaNetX MNXR102527.
- 3-Phosphoglycerate + NAD+ + 0.103971 prot_G00072 -> NADH + H+, proton + 3-Phosphohydroxypyruvate in the chloroplast. 3-Phospho-D-glycerate:NAD+ 2-oxidoreductase (EC 1.1.1.95), encoded by ATTul_0_1G26490. Rhea 12641, 12642; KEGG R01513; MetaNetX MNXR102527.
- NADH + H+, proton + 3-Phosphohydroxypyruvate + 0.00581336 prot_G00728 -> 3-Phosphoglycerate + NAD+ in the chloroplast. 3-Phospho-D-glycerate:NAD+ 2-oxidoreductase (reversible) (EC 1.1.1.95), encoded by ATTul_0_3G28630. Rhea 12641, 12642; KEGG R01513; MetaNetX MNXR102527.
- 3-Phosphoglycerate + NAD+ + 0.0970602 prot_G00728 -> NADH + H+, proton + 3-Phosphohydroxypyruvate in the chloroplast. 3-Phospho-D-glycerate:NAD+ 2-oxidoreductase (EC 1.1.1.95), encoded by ATTul_0_3G28630. Rhea 12641, 12642; KEGG R01513; MetaNetX MNXR102527.
- NADH + H+, proton + 3-Phosphohydroxypyruvate + 0.00591697 prot_G01048 -> 3-Phosphoglycerate + NAD+ in the chloroplast. 3-Phospho-D-glycerate:NAD+ 2-oxidoreductase (reversible) (EC 1.1.1.95), encoded by ATTul_0_4G41770. Rhea 12641, 12642; KEGG R01513; MetaNetX MNXR102527.
- 3-Phosphoglycerate + NAD+ + 0.0987901 prot_G01048 -> NADH + H+, proton + 3-Phosphohydroxypyruvate in the chloroplast. 3-Phospho-D-glycerate:NAD+ 2-oxidoreductase (EC 1.1.1.95), encoded by ATTul_0_4G41770. Rhea 12641, 12642; KEGG R01513; MetaNetX MNXR102527.
- NADPH + H+, proton + Aspartate 4-semialdehyde + 0.1574 prot_G00976 -> NADP+ + Homoserine in the chloroplast. L-homoserine:NADP+ oxidoreductase (reversible) (EC 1.1.1.3), encoded by ATTul_0_4G27430. Rhea 15761, 15762; KEGG R01775; MetaNetX MNXR100734.
- Homoserine + NAD+ + 0.1574 prot_G00976 -> NADH + H+, proton + Aspartate 4-semialdehyde in the chloroplast. L-Homoserine:NAD+ oxidoreductase (EC 1.1.1.3), encoded by ATTul_0_4G27430. Rhea 15757, 15758; KEGG R01773; MetaNetX MNXR100735.
- H+, proton + Succinyl-CoA + Homoserine + 0.447474 prot_standard -> O-Succinyl-L-homoserine + CoA in the chloroplast. succinyl-CoA:L-homoserine O-succinyltransferase (EC 2.3.1.46), no gene assigned. Rhea 22008, 22009; KEGG R01777; MetaNetX MNXR188241.
- O-Succinyl-L-homoserine + CoA + 0.447474 prot_standard -> H+, proton + Succinyl-CoA + Homoserine in the chloroplast. succinyl-CoA:L-homoserine O-succinyltransferase (reversible) (EC 2.3.1.46), no gene assigned. Rhea 22008, 22009; KEGG R01777; MetaNetX MNXR188241.
- NADP+ + Homoserine + 0.1574 prot_G00976 -> NADPH + H+, proton + Aspartate 4-semialdehyde in the chloroplast. L-homoserine:NADP+ oxidoreductase (EC 1.1.1.3), encoded by ATTul_0_4G27430. Rhea 15761, 15762; KEGG R01775; MetaNetX MNXR100734.
- NADP+ + Orthophosphate + Aspartate 4-semialdehyde + 0.447474 prot_standard -> NADPH + H+, proton + Aspartyl-4-phosphate in the chloroplast. L-Aspartate-4-semialdehyde:NADP+ oxidoreductase (phosphorylating) (EC 1.2.1.11), no gene assigned. Rhea 24284, 24285; KEGG R02291; MetaNetX MNXR96039.
- Cysteine + O-Succinyl-L-homoserine + 0.447474 prot_standard -> Succinate + Cystathionine in the chloroplast. O-succinyl-L-homoserine succinate-lyase (adding cysteine) (EC 2.5.1.48), no gene assigned. Rhea 20397, 20398; KEGG R03260; MetaNetX MNXR104380. Imported from aragem model, gpr from Uniprot
- O-Acetyl-L-serine + Hydrosulfide + 0.0413721 prot_G00499 -> Acetate + Cysteine in the chloroplast. O3-acetyl-L-serine:hydrogen-sulfide 2-amino-2-carboxyethyltransferase; (EC 2.5.1.47), encoded by ATTul_0_2G42500. Rhea 14829, 14830; KEGG R00897; MetaNetX MNXR97007.
- Serine + 0.447474 prot_standard -> H2O, water + Dehydroalanine in the chloroplast. L-serine hydro-lyase (EC 4.3.1.17), no gene assigned. Rhea 40663, 40664; KEGG R00590; MetaNetX MNXR104344. Evidence and GPR from Uniprot or BRENDA
- Thioredoxin + Mercaptopyruvate + 0.447474 prot_standard -> Pyruvate + 2 H+, proton + Thioredoxin disulfide + Hydrosulfide in the chloroplast. 3-mercaptopyruvate:sulfide sulfurtransferase (EC 2.8.1.2), no gene assigned. KEGG R03105; MetaNetX MNXR146788. Evidence and GPR from Uniprot or BRENDA
- Adenosine 5-triphosphate + Aspartate + 69.8682 prot_G00976 -> Adenosine 5-diphosphate + Aspartyl-4-phosphate in the chloroplast. ATP:L-aspartate 4-phosphotransferase (EC 2.7.2.4), encoded by ATTul_0_4G27430. Rhea 23776, 23777; KEGG R00480; MetaNetX MNXR96085.
- Adenosine 5-triphosphate + Aspartate + 43.3834 prot_G01232 -> Adenosine 5-diphosphate + Aspartyl-4-phosphate in the chloroplast. ATP:L-aspartate 4-phosphotransferase (EC 2.7.2.4), encoded by ATTul_0_5G20990. Rhea 23776, 23777; KEGG R00480; MetaNetX MNXR96085.
- Thiosulfate + O-Acetyl-L-serine + 1.8657 prot_O22682 -> Acetate + H+, proton + S-Sulfo-L-cysteine in the chloroplast. O-acetyl-L-serine:thiosulfate 2-amino-2-carboxyethyltransferase (EC 2.5.1.144), encoded by At3g03630. Rhea 30891, 30892; KEGG R03132; MetaNetX MNXR152865. Imported from aragem model, gpr from Uniprot

Genes: ATTul_0_3G10130, ATTul_0_2G17490, ATTul_0_3G11080, ATTul_0_4G27430, ATTul_0_5G20990, ATTul_0_2G22120, ATTul_0_4G39480, ATTul_0_2G42500, ATTul_0_1G26490, ATTul_0_3G28630, ATTul_0_4G41770, At3g03630, ATTul_0_2G17810, ATTul_0_4G43180, ATTul_0_5G28350

Subsystem: Cysteine and methionine metabolism